Pathway: Quorum sensing - Candidatus Kinetoplastidibacterium crithidiae (ex Angomonas deanei ATCC 30255)
KEGG pathway kci02024
Organism: Candidatus Kinetoplastidibacterium crithidiae (ex Angomonas deanei ATCC 30255) (Prokaryotes > Bacteria > Betaproteobacteria > Kinetoplastidibacterium)
Genes are placed on KEGG's reference pathway by orthology. The organism may not use every step.
Class: Cellular Processes > Cellular community - prokaryotes

Genes
CKCE_0229: host factor-I protein [K03666]
trpE (CKCE_0650): anthranilate synthase component I [K01657; EC 4.1.3.27]
pabA (CKCE_0649): anthranilate synthase component II [K01658; EC 4.1.3.27]
CKCE_0258: 3-deoxy-7-phosphoheptulonate synthase [K01626; EC 2.5.1.54]
CKCE_0457: diaminohydroxyphosphoribosylaminopyrimidine deaminase [K11752; EC 3.5.4.26, 1.1.1.193]
yidC (CKCE_0607): preprotein translocase subunit YidC [K03217]
CKCE_0111: hypothetical protein [K03075]
secY (CKCE_0567): preprotein translocase subunit SecY [K03076]
CKCE_0732: preprotein translocase subunit YajC [K03210]
secA (CKCE_0047): preprotein translocase subunit SecA [K03070; EC 7.4.2.8]
CKCE_0354: fused signal recognition particle receptor [K03110]
secB (CKCE_0492): preprotein translocase subunit SecB [K03071]
CKCE_0691: signal recognition particle subunit SRP54 [K03106; EC 3.6.5.4]
